One subsystem of Recon3D_copy (cdanielmachado/fluxbound), a genome-scale metabolic model of Homo sapiens: 9 reactions and 100 genes (part 49 of 92).
The model file names no subsystems; reactions are grouped by the subsystem or pathway that their identifiers have in BiGG, VMH, KEGG or MetaCyc, so a group may be only a fragment of its pathway.

(continued) ATP5PF and ATP5PO and ATP5MF) or (ATP5PD and ATP5MG and ATP5MGL and DMAC2L and NSF and ATP5F1A and ATP5F1B and ATP5F1C and ATP5F1D and ATP5F1E and ATP5PB and ATP5MC3 and ATP5ME and ATP5PF and ATP5PO and ATP5MF) or (ATP5PD and ATP5MG and ATP5MGL and DMAC2L and NSF and ATP5F1A and ATP5F1B and ATP5F1C and ATP5F1D and ATP5F1E and ATP5PB and ATP5MC3 and ATP5ME and ATP5PF and ATP5PO and ATP5MF) or (ATP5PD and ATP5MG and ATP5MGL and DMAC2L and NSF and ATP5F1A and ATP5F1B and ATP5F1C and ATP5F1D and ATP5F1E and ATP5PB and ATP5MC3 and ATP5ME and ATP5PF and ATP5PO and ATP5MF) or (ATP5PD and ATP5MG and ATP5MGL and DMAC2L and NSF and ATP5F1A and ATP5F1B and ATP5F1C and ATP5F1D and ATP5F1E and ATP5PB and ATP5MC3 and ATP5ME and ATP5PF and ATP5PO and ATP5MF) or (ATP5PD and ATP5MG and ATP5MGL and DMAC2L and NSF and ATP5F1A and ATP5F1B and ATP5F1C and ATP5F1D and ATP5F1E and ATP5PB and ATP5MC3 and ATP5ME and ATP5PF and ATP5PO and ATP5MF) or (ATP5PD and ATP5MG and ATP5MGL and DMAC2L and NSF and ATP5F1A and ATP5F1B and ATP5F1C and ATP5F1D and ATP5F1E and ATP5PB and ATP5MC3 and ATP5ME and ATP5PF and ATP5PO and ATP5MF) or (ATP5PD and ATP5MG and ATP5MGL and DMAC2L and NSF and ATP5F1A and ATP5F1B and ATP5F1C and ATP5F1D and ATP5F1E and ATP5PB and ATP5MC3 and ATP5ME and ATP5PF and ATP5PO and ATP5MF) or (ATP5PD and ATP5MG and ATP5MGL and DMAC2L and NSF and ATP5F1A and ATP5F1B and ATP5F1C and ATP5F1D and ATP5F1E and ATP5PB and ATP5MC3 and ATP5ME and ATP5PF and ATP5PO and ATP5MF) or (ATP5PD and ATP5MG and ATP5MGL and DMAC2L and NSF and ATP5F1A and ATP5F1B and ATP5F1C and ATP5F1D and ATP5F1E and ATP5PB and ATP5MC3 and ATP5ME and ATP5PF and ATP5PO and ATP5MF) or (ATP5PD and ATP5MG and ATP5MGL and DMAC2L and NSF and ATP5F1A and ATP5F1B and ATP5F1C and ATP5F1D and ATP5F1E and ATP5PB and ATP5MC3 and ATP5ME and ATP5PF and ATP5PO and ATP5MF) or (ATP5PD and ATP5MG and ATP5MGL and DMAC2L and NSF and ATP5F1A and ATP5F1B and ATP5F1C and ATP5F1D and ATP5F1E and ATP5PB and ATP5MC3 and ATP5ME and ATP5PF and ATP5PO and ATP5MF) or (ATP5PD and ATP5MG and ATP5MGL and DMAC2L and NSF and ATP5F1A and ATP5F1B and ATP5F1C and ATP5F1D and ATP5F1E and ATP5PB and ATP5MC3 and ATP5ME and ATP5PF and ATP5PO and ATP5MF) or (ATP5PD and ATP5MG and ATP5MGL and DMAC2L and NSF and ATP5F1A and ATP5F1B and ATP5F1C and ATP5F1D and ATP5F1E and ATP5PB and ATP5MC3 and ATP5ME and ATP5PF and ATP5PO and ATP5MF) or (ATP5PD and ATP5MG and ATP5MGL and DMAC2L and NSF and ATP5F1A and ATP5F1B and ATP5F1C and ATP5F1D and ATP5F1E and ATP5PB and ATP5MC3 and ATP5ME and ATP5PF and ATP5PO and ATP5MF) or (ATP5PD and ATP5MG and ATP5MGL and DMAC2L and NSF and ATP5F1A and ATP5F1B and ATP5F1C and ATP5F1D and ATP5F1E and ATP5PB and ATP5MC3 and ATP5ME and ATP5PF and ATP5PO and ATP5MF) or (ATP5PD and ATP5MG and ATP5MGL and DMAC2L and NSF and ATP5F1A and ATP5F1B and ATP5F1C and ATP5F1D and ATP5F1E and ATP5PB and ATP5MC3 and ATP5ME and ATP5PF and ATP5PO and ATP5MF) or (ATP5PD and ATP5MG and ATP5MGL and DMAC2L and NSF and ATP5F1A and ATP5F1B and ATP5F1C and ATP5F1D and ATP5F1E and ATP5PB and ATP5MC3 and ATP5ME and ATP5PF and ATP5PO and ATP5MF) or (ATP5PD and ATP5MG and ATP5MGL and DMAC2L and NSF and ATP5F1A and ATP5F1B and ATP5F1C and ATP5F1D and ATP5F1E and ATP5PB and ATP5MC3 and ATP5ME and ATP5PF and ATP5PO and ATP5MF) or (ATP5PD and ATP5MG and ATP5MGL and DMAC2L and NSF and ATP5F1A and ATP5F1B and ATP5F1C and ATP5F1D and ATP5F1E and ATP5PB and ATP5MC3 and ATP5ME and ATP5PF and ATP5PO and ATP5MF) or (ATP5PD and ATP5MG and ATP5MGL and DMAC2L and NSF and ATP5F1A and ATP5F1B and ATP5F1C and ATP5F1D and ATP5F1E and ATP5PB and ATP5MC3 and ATP5ME and ATP5PF and ATP5PO and ATP5MF) or (ATP5PD and ATP5MG and ATP5MGL and DMAC2L and NSF and ATP5F1A and ATP5F1B and ATP5F1C and ATP5F1D and ATP5F1E and ATP5PB and ATP5MC3 and ATP5ME and ATP5PF and ATP5PO and ATP5MF) or (ATP5PD and ATP5MG and ATP5MGL and DMAC2L and NSF and ATP5F1A and ATP5F1B and ATP5F1C and ATP5F1D and ATP5F1E and ATP5PB and ATP5MC3 and ATP5ME and ATP5PF and ATP5PO and ATP5MF) or (ATP5PD and ATP5MG and ATP5MGL and DMAC2L and NSF and ATP5F1A and ATP5F1B and ATP5F1C and ATP5F1D and ATP5F1E and ATP5PB and ATP5MC3 and ATP5ME and ATP5PF and ATP5PO and ATP5MF) or (ATP5PD and ATP5MG and ATP5MGL and DMAC2L and NSF and ATP5F1A and ATP5F1B and ATP5F1C and ATP5F1D and ATP5F1E and ATP5PB and ATP5MC3 and ATP5ME and ATP5PF and ATP5PO and ATP5MF) or (ATP5PD and ATP5MG and ATP5MGL and DMAC2L and NSF and ATP5F1A and ATP5F1B and ATP5F1C and ATP5F1D and ATP5F1E and ATP5PB and ATP5MC3 and ATP5ME and ATP5PF and ATP5PO and ATP5MF) or (ATP5PD and ATP5MG and ATP5MGL and DMAC2L and NSF and ATP5F1A and ATP5F1B and ATP5F1C and ATP5F1D and ATP5F1E and ATP5PB and ATP5MC3 and ATP5ME and ATP5PF and ATP5PO and ATP5MF) or (ATP5PD and ATP5MG and ATP5MGL and DMAC2L and NSF and ATP5F1A and ATP5F1B and ATP5F1C and ATP5F1D and ATP5F1E and ATP5PB and ATP5MC3 and ATP5ME and ATP5PF and ATP5PO and ATP5MF) or (ATP5PD and ATP5MG and ATP5MGL and DMAC2L and NSF and ATP5F1A and ATP5F1B and ATP5F1C and ATP5F1D and ATP5F1E and ATP5PB and ATP5MC3 and ATP5ME and ATP5PF and ATP5PO and ATP5MF) or (ATP5PD and ATP5MG and ATP5MGL and DMAC2L and NSF and ATP5F1A and ATP5F1B and ATP5F1C and ATP5F1D and ATP5F1E and ATP5PB and ATP5MC3 and ATP5ME and ATP5PF and ATP5PO and ATP5MF) or (ATP5PD and ATP5MG and ATP5MGL and DMAC2L and NSF and ATP5F1A and ATP5F1B and ATP5F1C and ATP5F1D and ATP5F1E and ATP5PB and ATP5MC1 and ATP5ME and ATP5PF and ATP5PO and ATP5MF) or (ATP5PD and ATP5MG and ATP5MGL and DMAC2L and NSF and ATP5F1A and ATP5F1B and ATP5F1C and ATP5F1D and ATP5F1E and ATP5PB and ATP5MC1 and ATP5ME and ATP5PF and ATP5PO and ATP5MF) or (ATP5PD and ATP5MG and ATP5MGL and DMAC2L and NSF and ATP5F1A and ATP5F1B and ATP5F1C and ATP5F1D and ATP5F1E and ATP5PB and ATP5MC1 and ATP5ME and ATP5PF and ATP5PO and ATP5MF) or (ATP5PD and ATP5MG and ATP5MGL and DMAC2L and NSF and ATP5F1A and ATP5F1B and ATP5F1C and ATP5F1D and ATP5F1E and ATP5PB and ATP5MC1 and ATP5ME and ATP5PF and ATP5PO and ATP5MF) or (ATP5PD and ATP5MG and ATP5MGL and DMAC2L and NSF and ATP5F1A and ATP5F1B and ATP5F1C and ATP5F1D and ATP5F1E and ATP5PB and ATP5MC1 and ATP5ME and ATP5PF and ATP5PO and ATP5MF) or (ATP5PD and ATP5MG and ATP5MGL and DMAC2L and NSF and ATP5F1A and ATP5F1B and ATP5F1C and ATP5F1D and ATP5F1E and ATP5PB and ATP5MC1 and ATP5ME and ATP5PF and ATP5PO and ATP5MF) or (ATP5PD and ATP5MG and ATP5MGL and DMAC2L and NSF and ATP5F1A and ATP5F1B and ATP5F1C and ATP5F1D and ATP5F1E and ATP5PB and ATP5MC1 and ATP5ME and ATP5PF and ATP5PO and ATP5MF) or (ATP5PD and ATP5MG and ATP5MGL and DMAC2L and NSF and ATP5F1A and ATP5F1B and ATP5F1C and ATP5F1D and ATP5F1E and ATP5PB and ATP5MC1 and ATP5ME and ATP5PF and ATP5PO and ATP5MF) or (ATP5PD and ATP5MG and ATP5MGL and DMAC2L and NSF and ATP5F1A and ATP5F1B and ATP5F1C and ATP5F1D and ATP5F1E and ATP5PB and ATP5MC1 and ATP5ME and ATP5PF and ATP5PO and ATP5MF) or (ATP5PD and ATP5MG and ATP5MGL and DMAC2L and NSF and ATP5F1A and ATP5F1B and ATP5F1C and ATP5F1D and ATP5F1E and ATP5PB and ATP5MC1 and ATP5ME and ATP5PF and ATP5PO and ATP5MF) or (ATP5PD and ATP5MG and ATP5MGL and DMAC2L and NSF and ATP5F1A and ATP5F1B and ATP5F1C and ATP5F1D and ATP5F1E and ATP5PB and ATP5MC1 and ATP5ME and ATP5PF and ATP5PO and ATP5MF) or (ATP5PD and ATP5MG and ATP5MGL and DMAC2L and NSF and ATP5F1A and ATP5F1B and ATP5F1C and ATP5F1D and ATP5F1E and ATP5PB and ATP5MC1 and ATP5ME and ATP5PF and ATP5PO and ATP5MF) or (ATP5PD and ATP5MG and ATP5MGL and DMAC2L and NSF and ATP5F1A and ATP5F1B and ATP5F1C and ATP5F1D and ATP5F1E and ATP5PB and ATP5MC1 and ATP5ME and ATP5PF and ATP5PO and ATP5MF) or (ATP5PD and ATP5MG and ATP5MGL and DMAC2L and NSF and ATP5F1A and ATP5F1B and ATP5F1C and ATP5F1D and ATP5F1E and ATP5PB and ATP5MC1 and ATP5ME and ATP5PF and ATP5PO and ATP5MF) or (ATP5PD and ATP5MG and ATP5MGL and DMAC2L and NSF and ATP5F1A and ATP5F1B and ATP5F1C and ATP5F1D and ATP5F1E and ATP5PB and ATP5MC1 and ATP5ME and ATP5PF and ATP5PO and ATP5MF) or (ATP5PD and ATP5MG and ATP5MGL and DMAC2L and NSF and ATP5F1A and ATP5F1B and ATP5F1C and ATP5F1D and ATP5F1E and ATP5PB and ATP5MC1 and ATP5ME and ATP5PF and ATP5PO and ATP5MF) or (ATP5PD and ATP5MG and ATP5MGL and DMAC2L and NSF and ATP5F1A and ATP5F1B and ATP5F1C and ATP5F1D and ATP5F1E and ATP5PB and ATP5MC1 and ATP5ME and ATP5PF and ATP5PO and ATP5MF) or (ATP5PD and ATP5MG and ATP5MGL and DMAC2L and NSF and ATP5F1A and ATP5F1B and ATP5F1C and ATP5F1D and ATP5F1E and ATP5PB and ATP5MC1 and ATP5ME and ATP5PF and ATP5PO and ATP5MF) or (ATP5PD and ATP5MG and ATP5MGL and DMAC2L and NSF and ATP5F1A and ATP5F1B and ATP5F1C and ATP5F1D and ATP5F1E and ATP5PB and ATP5MC1 and ATP5ME and ATP5PF and ATP5PO and ATP5MF) or (ATP5PD and ATP5MG and ATP5MGL and DMAC2L and NSF and ATP5F1A and ATP5F1B and ATP5F1C and ATP5F1D and ATP5F1E and ATP5PB and ATP5MC1 and ATP5ME and ATP5PF and ATP5PO and ATP5MF) or (ATP5PD and ATP5MG and ATP5MGL and DMAC2L and NSF and ATP5F1A and ATP5F1B and ATP5F1C and ATP5F1D and ATP5F1E and ATP5PB and ATP5MC1 and ATP5ME and ATP5PF and ATP5PO and ATP5MF) or (ATP5PD and ATP5MG and ATP5MGL and DMAC2L and NSF and ATP5F1A and ATP5F1B and ATP5F1C and ATP5F1D and ATP5F1E and ATP5PB and ATP5MC1 and ATP5ME and ATP5PF and ATP5PO and ATP5MF) or (ATP5PD and ATP5MG and ATP5MGL and DMAC2L and NSF and ATP5F1A and ATP5F1B and ATP5F1C and ATP5F1D and ATP5F1E and ATP5PB and ATP5MC1 and ATP5ME and ATP5PF and ATP5PO and ATP5MF) or (ATP5PD and ATP5MG and ATP5MGL and DMAC2L and NSF and ATP5F1A and ATP5F1B and ATP5F1C and ATP5F1D and ATP5F1E and ATP5PB and ATP5MC1 and ATP5ME and ATP5PF and ATP5PO and ATP5MF) or (ATP5PD and ATP5MG and ATP5MGL and DMAC2L and NSF and ATP5F1A and ATP5F1B and ATP5F1C and ATP5F1D and ATP5F1E and ATP5PB and ATP5MC1 and ATP5ME and ATP5PF and ATP5PO and ATP5MF) or (ATP5PD and ATP5MG and ATP5MGL and DMAC2L and NSF and ATP5F1A and ATP5F1B and ATP5F1C and ATP5F1D and ATP5F1E and ATP5PB and ATP5MC1 and ATP5ME and ATP5PF and ATP5PO and ATP5MF) or (ATP5PD and ATP5MG and ATP5MGL and DMAC2L and NSF and ATP5F1A and ATP5F1B and ATP5F1C and ATP5F1D and ATP5F1E and ATP5PB and ATP5MC1 and ATP5ME and ATP5PF and ATP5PO and ATP5MF) or (ATP5PD and ATP5MG and ATP5MGL and DMAC2L and NSF and ATP5F1A and ATP5F1B and ATP5F1C and ATP5F1D and ATP5F1E and ATP5PB and ATP5MC1 and ATP5ME and ATP5PF and ATP5PO and ATP5MF) or (ATP5PD and ATP5MG and ATP5MGL and DMAC2L and NSF and ATP5F1A and ATP5F1B and ATP5F1C and ATP5F1D and ATP5F1E and ATP5PB and ATP5MC1 and ATP5ME and ATP5PF and ATP5PO and ATP5MF) or (ATP5PD and ATP5MG and ATP5MGL and DMAC2L and NSF and ATP5F1A and ATP5F1B and ATP5F1C and ATP5F1D and ATP5F1E and ATP5PB and ATP5MC1 and ATP5ME and ATP5PF and ATP5PO and ATP5MF) or (ATP5PD and ATP5MG and ATP5MGL and DMAC2L and NSF and ATP5F1A and ATP5F1B and ATP5F1C and ATP5F1D and ATP5F1E and ATP5PB and ATP5MC2 and ATP5ME and ATP5PF and ATP5PO and ATP5MF) or (ATP5PD and ATP5MG and ATP5MGL and DMAC2L and NSF and ATP5F1A and ATP5F1B and ATP5F1C and ATP5F1D and ATP5F1E and ATP5PB and ATP5MC2 and ATP5ME and ATP5PF and ATP5PO and ATP5MF) or (ATP5PD and ATP5MG and ATP5MGL and DMAC2L and NSF and ATP5F1A and ATP5F1B and ATP5F1C and ATP5F1D and ATP5F1E and ATP5PB and ATP5MC2 and ATP5ME and ATP5PF and ATP5PO and ATP5MF) or (ATP5PD and ATP5MG and ATP5MGL and DMAC2L and NSF and ATP5F1A and ATP5F1B and ATP5F1C and ATP5F1D and ATP5F1E and ATP5PB and ATP5MC2 and ATP5ME and ATP5PF and ATP5PO and ATP5MF) or (ATP5PD and ATP5MG and ATP5MGL and DMAC2L and NSF and ATP5F1A and ATP5F1B and ATP5F1C and ATP5F1D and ATP5F1E and ATP5PB and ATP5MC2 and ATP5ME and ATP5PF and ATP5PO and ATP5MF) or (ATP5PD and ATP5MG and ATP5MGL and DMAC2L and NSF and ATP5F1A and ATP5F1B and ATP5F1C and ATP5F1D and ATP5F1E and ATP5PB and ATP5MC2 and ATP5ME and ATP5PF and ATP5PO and ATP5MF) or (ATP5PD and ATP5MG and ATP5MGL and DMAC2L and NSF and ATP5F1A and ATP5F1B and ATP5F1C and ATP5F1D and ATP5F1E and ATP5PB and ATP5MC2 and ATP5ME and ATP5PF and ATP5PO and ATP5MF) or (ATP5PD and ATP5MG and ATP5MGL and DMAC2L and NSF and ATP5F1A and ATP5F1B and ATP5F1C and ATP5F1D and ATP5F1E and ATP5PB and ATP5MC2 and ATP5ME and ATP5PF and ATP5PO and ATP5MF) or (ATP5PD and ATP5MG and ATP5MGL and DMAC2L and NSF and ATP5F1A and ATP5F1B and ATP5F1C and ATP5F1D and ATP5F1E and ATP5PB and ATP5MC2 and ATP5ME and ATP5PF and ATP5PO and ATP5MF) or (ATP5PD and ATP5MG and ATP5MGL and DMAC2L and NSF and ATP5F1A and ATP5F1B and ATP5F1C and ATP5F1D and ATP5F1E and ATP5PB and ATP5MC2 and ATP5ME and ATP5PF and ATP5PO and ATP5MF) or (ATP5PD and ATP5MG and ATP5MGL and DMAC2L and NSF and ATP5F1A and ATP5F1B and ATP5F1C and ATP5F1D and ATP5F1E and ATP5PB and ATP5MC2 and ATP5ME and ATP5PF and ATP5PO and ATP5MF) or (ATP5PD and ATP5MG and ATP5MGL and DMAC2L and NSF and ATP5F1A and ATP5F1B and ATP5F1C and ATP5F1D and ATP5F1E and ATP5PB and ATP5MC2 and ATP5ME and ATP5PF and ATP5PO and ATP5MF) or (ATP5PD and ATP5MG and ATP5MGL and DMAC2L and NSF and ATP5F1A and ATP5F1B and ATP5F1C and ATP5F1D and ATP5F1E and ATP5PB and ATP5MC2 and ATP5ME and ATP5PF and ATP5PO and ATP5MF) or (ATP5PD and ATP5MG and ATP5MGL and DMAC2L and NSF and ATP5F1A and ATP5F1B and ATP5F1C and ATP5F1D and ATP5F1E and ATP5PB and ATP5MC2 and ATP5ME and ATP5PF and ATP5PO and ATP5MF) or (ATP5PD and ATP5MG and ATP5MGL and DMAC2L and NSF and ATP5F1A and ATP5F1B and ATP5F1C and ATP5F1D and ATP5F1E and ATP5PB and ATP5MC2 and ATP5ME and ATP5PF and ATP5PO and ATP5MF) or (ATP5PD and ATP5MG and ATP5MGL and DMAC2L and NSF and ATP5F1A and ATP5F1B and ATP5F1C and ATP5F1D and ATP5F1E and ATP5PB and ATP5MC2 and ATP5ME and ATP5PF and ATP5PO and ATP5MF) or (ATP5PD and ATP5MG and ATP5MGL and DMAC2L and NSF and ATP5F1A and ATP5F1B and ATP5F1C and ATP5F1D and ATP5F1E and ATP5PB and ATP5MC2 and ATP5ME and ATP5PF and ATP5PO and ATP5MF) or (ATP5PD and ATP5MG and ATP5MGL and DMAC2L and NSF and ATP5F1A and ATP5F1B and ATP5F1C and ATP5F1D and ATP5F1E and ATP5PB and ATP5MC2 and ATP5ME and ATP5PF and ATP5PO and ATP5MF) or (ATP5PD and ATP5MG and ATP5MGL and DMAC2L and NSF and ATP5F1A and ATP5F1B and ATP5F1C and ATP5F1D and ATP5F1E and ATP5PB and ATP5MC2 and ATP5ME and ATP5PF and ATP5PO and ATP5MF) or (ATP5PD and ATP5MG and ATP5MGL and DMAC2L and NSF and ATP5F1A and ATP5F1B and ATP5F1C and ATP5F1D and ATP5F1E and ATP5PB and ATP5MC2 and ATP5ME and ATP5PF and ATP5PO and ATP5MF) or (ATP5PD and ATP5MG and ATP5MGL and DMAC2L and NSF and ATP5F1A and ATP5F1B and ATP5F1C and ATP5F1D and ATP5F1E and ATP5PB and ATP5MC2 and ATP5ME and ATP5PF and ATP5PO and ATP5MF) or (ATP5PD and ATP5MG and ATP5MGL and DMAC2L and NSF and ATP5F1A and ATP5F1B and ATP5F1C and ATP5F1D and ATP5F1E and ATP5PB and ATP5MC2 and ATP5ME and ATP5PF and ATP5PO and ATP5MF) or (ATP5PD and ATP5MG and ATP5MGL and DMAC2L and NSF and ATP5F1A and ATP5F1B and ATP5F1C and ATP5F1D and ATP5F1E and ATP5PB and ATP5MC2 and ATP5ME and ATP5PF and ATP5PO and ATP5MF) or (ATP5PD and ATP5MG and ATP5MGL and DMAC2L and NSF and ATP5F1A and ATP5F1B and ATP5F1C and ATP5F1D and ATP5F1E and ATP5PB and ATP5MC2 and ATP5ME and ATP5PF and ATP5PO and ATP5MF) or (ATP5PD and ATP5MG and ATP5MGL and DMAC2L and NSF and ATP5F1A and ATP5F1B and ATP5F1C and ATP5F1D and ATP5F1E and ATP5PB and ATP5MC2 and ATP5ME and ATP5PF and ATP5PO and ATP5MF) or (ATP5PD and ATP5MG and ATP5MGL and DMAC2L and NSF and ATP5F1A and ATP5F1B and ATP5F1C and ATP5F1D and ATP5F1E and ATP5PB and ATP5MC2 and ATP5ME and ATP5PF and ATP5PO and ATP5MF) or (ATP5PD and ATP5MG and ATP5MGL and DMAC2L and NSF and ATP5F1A and ATP5F1B and ATP5F1C and ATP5F1D and ATP5F1E and ATP5PB and ATP5MC2 and ATP5ME and ATP5PF and ATP5PO and ATP5MF) or (ATP5PD and ATP5MG and ATP5MGL and DMAC2L and NSF and ATP5F1A and ATP5F1B and ATP5F1C and ATP5F1D and ATP5F1E and ATP5PB and ATP5MC2 and ATP5ME and ATP5PF and ATP5PO and ATP5MF) or (ATP5PD and ATP5MG and ATP5MGL and DMAC2L and NSF and ATP5F1A and ATP5F1B and ATP5F1C and ATP5F1D and ATP5F1E and ATP5PB and ATP5MC2 and ATP5ME and ATP5PF and ATP5PO and ATP5MF) or (ATP5PD and ATP5MG and ATP5MGL and DMAC2L and NSF and ATP5F1A and ATP5F1B and ATP5F1C and ATP5F1D and ATP5F1E and ATP5PB and ATP5MC2 and ATP5ME and ATP5PF and ATP5PO and ATP5MF) or (ATP5PD and ATP5MG and ATP5MGL and DMAC2L and NSF and ATP5F1A and ATP5F1B and ATP5F1C and ATP5F1D and ATP5F1E and ATP5PB and ATP5MC3 and ATP5ME and ATP5PF and ATP5PO and ATP5MF) or (ATP5PD and ATP5MG and ATP5MGL and DMAC2L and NSF and ATP5F1A and ATP5F1B and ATP5F1C and ATP5F1D and ATP5F1E and ATP5PB and ATP5MC3 and ATP5ME and ATP5PF and ATP5PO and ATP5MF) or (ATP5PD and ATP5MG and ATP5MGL and DMAC2L and NSF and ATP5F1A and ATP5F1B and ATP5F1C and ATP5F1D and ATP5F1E and ATP5PB and ATP5MC3 and ATP5ME and ATP5PF and ATP5PO and ATP5MF) or (ATP5PD and ATP5MG and ATP5MGL and DMAC2L and NSF and ATP5F1A and ATP5F1B and ATP5F1C and ATP5F1D and ATP5F1E and ATP5PB and ATP5MC3 and ATP5ME and ATP5PF and ATP5PO and ATP5MF) or (ATP5PD and ATP5MG and ATP5MGL and DMAC2L and NSF and ATP5F1A and ATP5F1B and ATP5F1C and ATP5F1D and ATP5F1E and ATP5PB and ATP5MC3 and ATP5ME and ATP5PF and ATP5PO and ATP5MF) or (ATP5PD and ATP5MG and ATP5MGL and DMAC2L and NSF and ATP5F1A and ATP5F1B and ATP5F1C and ATP5F1D and ATP5F1E and ATP5PB and ATP5MC3 and ATP5ME and ATP5PF and ATP5PO and ATP5MF) or (ATP5PD and ATP5MG and ATP5MGL and DMAC2L and NSF and ATP5F1A and ATP5F1B and ATP5F1C and ATP5F1D and ATP5F1E and ATP5PB and ATP5MC3 and ATP5ME and ATP5PF and ATP5PO and ATP5MF) or (ATP5PD and ATP5MG and ATP5MGL and DMAC2L and NSF and ATP5F1A and ATP5F1B and ATP5F1C and ATP5F1D and ATP5F1E and ATP5PB and ATP5MC3 and ATP5ME and ATP5PF and ATP5PO and ATP5MF) or (ATP5PD and ATP5MG and ATP5MGL and DMAC2L and NSF and ATP5F1A and ATP5F1B and ATP5F1C and ATP5F1D and ATP5F1E and ATP5PB and ATP5MC3 and ATP5ME and ATP5PF and ATP5PO and ATP5MF) or (ATP5PD and ATP5MG and ATP5MGL and DMAC2L and NSF and ATP5F1A and ATP5F1B and ATP5F1C and ATP5F1D and ATP5F1E and ATP5PB and ATP5MC3 and ATP5ME and ATP5PF and ATP5PO and ATP5MF) or (ATP5PD and ATP5MG and ATP5MGL and DMAC2L and NSF and ATP5F1A and ATP5F1B and ATP5F1C and ATP5F1D and ATP5F1E and ATP5PB and ATP5MC3 and ATP5ME and ATP5PF and ATP5PO and ATP5MF) or (ATP5PD and ATP5MG and ATP5MGL and DMAC2L and NSF and ATP5F1A and ATP5F1B and ATP5F1C and ATP5F1D and ATP5F1E and ATP5PB and ATP5MC3 and ATP5ME and ATP5PF and ATP5PO and ATP5MF) or (ATP5PD and ATP5MG and ATP5MGL and DMAC2L and NSF and ATP5F1A and ATP5F1B and ATP5F1C and ATP5F1D and ATP5F1E and ATP5PB and ATP5MC3 and ATP5ME and ATP5PF and ATP5PO and ATP5MF) or (ATP5PD and ATP5MG and ATP5MGL and DMAC2L and NSF and ATP5F1A and ATP5F1B and ATP5F1C and ATP5F1D and ATP5F1E and ATP5PB and ATP5MC3 and ATP5ME and ATP5PF and ATP5PO and ATP5MF) or (ATP5PD and ATP5MG and ATP5MGL and DMAC2L and NSF and ATP5F1A and ATP5F1B and ATP5F1C and ATP5F1D and ATP5F1E and ATP5PB and ATP5MC3 and ATP5ME and ATP5PF and ATP5PO and ATP5MF) or (ATP5PD and ATP5MG and ATP5MGL and DMAC2L and NSF and ATP5F1A and ATP5F1B and ATP5F1C and ATP5F1D and ATP5F1E and ATP5PB and ATP5MC3 and ATP5ME and ATP5PF and ATP5PO and ATP5MF) or (ATP5PD and ATP5MG and ATP5MGL and DMAC2L and NSF and ATP5F1A and ATP5F1B and ATP5F1C and ATP5F1D and ATP5F1E and ATP5PB and ATP5MC3 and ATP5ME and ATP5PF and ATP5PO and ATP5MF) or (ATP5PD and ATP5MG and ATP5MGL and DMAC2L and NSF and ATP5F1A and ATP5F1B and ATP5F1C and ATP5F1D and ATP5F1E and ATP5PB and ATP5MC3 and ATP5ME and ATP5PF and ATP5PO and ATP5MF) or (ATP5PD and ATP5MG and ATP5MGL and DMAC2L and NSF and ATP5F1A and ATP5F1B and ATP5F1C and ATP5F1D and ATP5F1E and ATP5PB and ATP5MC3 and ATP5ME and ATP5PF and ATP5PO and ATP5MF) or (ATP5PD and ATP5MG and ATP5MGL and DMAC2L and NSF and ATP5F1A and ATP5F1B and ATP5F1C and ATP5F1D and ATP5F1E and ATP5PB and ATP5MC3 and ATP5ME and ATP5PF and ATP5PO and ATP5MF) or (ATP5PD and ATP5MG and ATP5MGL and DMAC2L and NSF and ATP5F1A and ATP5F1B and ATP5F1C and ATP5F1D and ATP5F1E and ATP5PB and ATP5MC3 and ATP5ME and ATP5PF and ATP5PO and ATP5MF) or (ATP5PD and ATP5MG and ATP5MGL and DMAC2L and NSF and ATP5F1A and ATP5F1B and ATP5F1C and ATP5F1D and ATP5F1E and ATP5PB and ATP5MC3 and ATP5ME and ATP5PF and ATP5PO and ATP5MF) or (ATP5PD and ATP5MG and ATP5MGL and DMAC2L and NSF and ATP5F1A and ATP5F1B and ATP5F1C and ATP5F1D and ATP5F1E and ATP5PB and ATP5MC3 and ATP5ME and ATP5PF and ATP5PO and ATP5MF) or (ATP5PD and ATP5MG and ATP5MGL and DMAC2L and NSF and ATP5F1A and ATP5F1B and ATP5F1C and ATP5F1D and ATP5F1E and ATP5PB and ATP5MC3 and ATP5ME and ATP5PF and ATP5PO and ATP5MF) or (ATP5PD and ATP5MG and ATP5MGL and DMAC2L and NSF and ATP5F1A and ATP5F1B and ATP5F1C and ATP5F1D and ATP5F1E and ATP5PB and ATP5MC3 and ATP5ME and ATP5PF and ATP5PO and ATP5MF) or (ATP5PD and ATP5MG and ATP5MGL and DMAC2L and NSF and ATP5F1A and ATP5F1B and ATP5F1C and ATP5F1D and ATP5F1E and ATP5PB and ATP5MC3 and ATP5ME and ATP5PF and ATP5PO and ATP5MF) or (ATP5PD and ATP5MG and ATP5MGL and DMAC2L and NSF and ATP5F1A and ATP5F1B and ATP5F1C and ATP5F1D and ATP5F1E and ATP5PB and ATP5MC3 and ATP5ME and ATP5PF and ATP5PO and ATP5MF) or (ATP5PD and ATP5MG and ATP5MGL and DMAC2L and NSF and ATP5F1A and ATP5F1B and ATP5F1C and ATP5F1D and ATP5F1E and ATP5PB and ATP5MC3 and ATP5ME and ATP5PF and ATP5PO and ATP5MF) or (ATP5PD and ATP5MG and ATP5MGL and DMAC2L and NSF and ATP5F1A and ATP5F1B and ATP5F1C and ATP5F1D and ATP5F1E and ATP5PB and ATP5MC3 and ATP5ME and ATP5PF and ATP5PO and ATP5MF) or (ATP5PD and ATP5MG and ATP5MGL and DMAC2L and NSF and ATP5F1A and ATP5F1B and ATP5F1C and ATP5F1D and ATP5F1E and ATP5PB and ATP5MC3 and ATP5ME and ATP5PF and ATP5PO and ATP5MF) or (ATP5PD and ATP5MG and ATP5MGL and DMAC2L and NSF and ATP5F1A and ATP5F1B and ATP5F1C and ATP5F1D and ATP5F1E and ATP5PB and ATP5MC3 and ATP5ME and ATP5PF and ATP5PO and ATP5MF) or (ATP5PD and ATP5MG and ATP5MGL and DMAC2L and NSF and ATP5F1A and ATP5F1B and ATP5F1C and ATP5F1D and ATP5F1E and ATP5PB and ATP5MC3 and ATP5ME and ATP5PF and ATP5PO and ATP5MF) or (ATP5PD and ATP5MG and ATP5MGL and DMAC2L and NSF and ATP5F1A and ATP5F1B and ATP5F1C and ATP5F1D and ATP5F1E and ATP5PB and ATP5MC3 and ATP5ME and ATP5PF and ATP5PO and ATP5MF) or (ATP5PD and ATP5MG and ATP5MGL and DMAC2L and NSF and ATP5F1A and ATP5F1B and ATP5F1C and ATP5F1D and ATP5F1E and ATP5PB and ATP5MC3 and ATP5ME and ATP5PF and ATP5PO and ATP5MF) or (ATP5PD and ATP5MG and ATP5MGL and DMAC2L and NSF and ATP5F1A and ATP5F1B and ATP5F1C and ATP5F1D and ATP5F1E and ATP5PB and ATP5MC3 and ATP5ME and ATP5PF and ATP5PO and ATP5MF) or (ATP5PD and ATP5MG and ATP5MGL and DMAC2L and NSF and ATP5F1A and ATP5F1B and ATP5F1C and ATP5F1D and ATP5F1E and ATP5PB and ATP5MC3 and ATP5ME and ATP5PF and ATP5PO and ATP5MF) or (ATP5PD and ATP5MG and ATP5MGL and DMAC2L and NSF and ATP5F1A and ATP5F1B and ATP5F1C and ATP5F1D and ATP5F1E and ATP5PB and ATP5MC3 and ATP5ME and ATP5PF and ATP5PO and ATP5MF) or (ATP5PD and ATP5MG and ATP5MGL and DMAC2L and NSF and ATP5F1A and ATP5F1B and ATP5F1C and ATP5F1D and ATP5F1E and ATP5PB and ATP5MC3 and ATP5ME and ATP5PF and ATP5PO and ATP5MF) or (ATP5PD and ATP5MG and ATP5MGL and DMAC2L and NSF and ATP5F1A and ATP5F1B and ATP5F1C and ATP5F1D and ATP5F1E and ATP5PB and ATP5MC3 and ATP5ME and ATP5PF and ATP5PO and ATP5MF) or (ATP5PD and ATP5MG and ATP5MGL and DMAC2L and NSF and ATP5F1A and ATP5F1B and ATP5F1C and ATP5F1D and ATP5F1E and ATP5PB and ATP5MC3 and ATP5ME and ATP5PF and ATP5PO and ATP5MF) or (ATP5PD and ATP5MG and ATP5MGL and DMAC2L and NSF and ATP5F1A and ATP5F1B and ATP5F1C and ATP5F1D and ATP5F1E and ATP5PB and ATP5MC3 and ATP5ME and ATP5PF and ATP5PO and ATP5MF) or (ATP5PD and ATP5MG and ATP5MGL and DMAC2L and NSF and ATP5F1A and ATP5F1B and ATP5F1C and ATP5F1D and ATP5F1E and ATP5PB and ATP5MC3 and ATP5ME and ATP5PF and ATP5PO and ATP5MF) or (ATP5PD and ATP5MG and ATP5MGL and DMAC2L and NSF and ATP5F1A and ATP5F1B and ATP5F1C and ATP5F1D and ATP5F1E and ATP5PB and ATP5MC3 and ATP5ME and ATP5PF and ATP5PO and ATP5MF) or (ATP5PD and ATP5MG and ATP5MGL and DMAC2L and NSF and ATP5F1A and ATP5F1B and ATP5F1C and ATP5F1D and ATP5F1E and ATP5PB and ATP5MC3 and ATP5ME and ATP5PF and ATP5PO and ATP5MF) or (ATP5PD and ATP5MG and ATP5MGL and DMAC2L and NSF and ATP5F1A and ATP5F1B and ATP5F1C and ATP5F1D and ATP5F1E and ATP5PB and ATP5MC3 and ATP5ME and ATP5PF and ATP5PO and ATP5MF) or (ATP5PD and ATP5MG and ATP5MGL and DMAC2L and NSF and ATP5F1A and ATP5F1B and ATP5F1C and ATP5F1D and ATP5F1E and ATP5PB and ATP5MC1 and ATP5ME and ATP5PF and ATP5PO and ATP5MF) or (ATP5PD and ATP5MG and ATP5MGL and DMAC2L and NSF and ATP5F1A and ATP5F1B and ATP5F1C and ATP5F1D and ATP5F1E and ATP5PB and ATP5MC1 and ATP5ME and ATP5PF and ATP5PO and ATP5MF) or (ATP5PD and ATP5MG and ATP5MGL and DMAC2L and NSF and ATP5F1A and ATP5F1B and ATP5F1C and ATP5F1D and ATP5F1E and ATP5PB and ATP5MC1 and ATP5ME and ATP5PF and ATP5PO and ATP5MF) or (ATP5PD and ATP5MG and ATP5MGL and DMAC2L and NSF and ATP5F1A and ATP5F1B and ATP5F1C and ATP5F1D and ATP5F1E and ATP5PB and ATP5MC1 and ATP5ME and ATP5PF and ATP5PO and ATP5MF) or (ATP5PD and ATP5MG and ATP5MGL and DMAC2L and NSF and ATP5F1A and ATP5F1B and ATP5F1C and ATP5F1D and ATP5F1E and ATP5PB and ATP5MC1 and ATP5ME and ATP5PF and ATP5PO and ATP5MF) or (ATP5PD and ATP5MG and ATP5MGL and DMAC2L and NSF and ATP5F1A and ATP5F1B and ATP5F1C and ATP5F1D and ATP5F1E and ATP5PB and ATP5MC1 and ATP5ME and ATP5PF and ATP5PO and ATP5MF) or (ATP5PD and ATP5MG and ATP5MGL and DMAC2L and NSF and ATP5F1A and ATP5F1B and ATP5F1C and ATP5F1D and ATP5F1E and ATP5PB and ATP5MC1 and ATP5ME and ATP5PF and ATP5PO and ATP5MF) or (ATP5PD and ATP5MG and ATP5MGL and DMAC2L and NSF and ATP5F1A and ATP5F1B and ATP5F1C and ATP5F1D and ATP5F1E and ATP5PB and ATP5MC1 and ATP5ME and ATP5PF and ATP5PO and ATP5MF) or (ATP5PD and ATP5MG and ATP5MGL and DMAC2L and NSF and ATP5F1A and ATP5F1B and ATP5F1C and ATP5F1D and ATP5F1E and ATP5PB and ATP5MC1 and ATP5ME and ATP5PF and ATP5PO and ATP5MF) or (ATP5PD and ATP5MG and ATP5MGL and DMAC2L and NSF and ATP5F1A and ATP5F1B and ATP5F1C and ATP5F1D and ATP5F1E and ATP5PB and ATP5MC1 and ATP5ME and ATP5PF and ATP5PO and ATP5MF) or (ATP5PD and ATP5MG and ATP5MGL and DMAC2L and NSF and ATP5F1A and ATP5F1B and ATP5F1C and ATP5F1D and ATP5F1E and ATP5PB and ATP5MC1 and ATP5ME and ATP5PF and ATP5PO and ATP5MF) or (ATP5PD and ATP5MG and ATP5MGL and DMAC2L and NSF and ATP5F1A and ATP5F1B and ATP5F1C and ATP5F1D and ATP5F1E and ATP5PB and ATP5MC1 and ATP5ME and ATP5PF and ATP5PO and ATP5MF) or (ATP5PD and ATP5MG and ATP5MGL and DMAC2L and NSF and ATP5F1A and ATP5F1B and ATP5F1C and ATP5F1D and ATP5F1E and ATP5PB and ATP5MC1 and ATP5ME and ATP5PF and ATP5PO and ATP5MF) or (ATP5PD and ATP5MG and ATP5MGL and DMAC2L and NSF and ATP5F1A and ATP5F1B and ATP5F1C and ATP5F1D and ATP5F1E and ATP5PB and ATP5MC1 and ATP5ME and ATP5PF and ATP5PO and ATP5MF) or (ATP5PD and ATP5MG and ATP5MGL and DMAC2L and NSF and ATP5F1A and ATP5F1B and ATP5F1C and ATP5F1D and ATP5F1E and ATP5PB and ATP5MC1 and ATP5ME and ATP5PF and ATP5PO and ATP5MF) or (ATP5PD and ATP5MG and ATP5MGL and DMAC2L and NSF and ATP5F1A and ATP5F1B and ATP5F1C and ATP5F1D and ATP5F1E and ATP5PB and ATP5MC1 and ATP5ME and ATP5PF and ATP5PO and ATP5MF) or (ATP5PD and ATP5MG and ATP5MGL and DMAC2L and NSF and ATP5F1A and ATP5F1B and ATP5F1C and ATP5F1D and ATP5F1E and ATP5PB and ATP5MC1 and ATP5ME and ATP5PF and ATP5PO and ATP5MF) or (ATP5PD and ATP5MG and ATP5MGL and DMAC2L and NSF and ATP5F1A and ATP5F1B and ATP5F1C and ATP5F1D and ATP5F1E and ATP5PB and ATP5MC1 and ATP5ME and ATP5PF and ATP5PO and ATP5MF) or (ATP5PD and ATP5MG and ATP5MGL and DMAC2L and NSF and ATP5F1A and ATP5F1B and ATP5F1C and ATP5F1D and ATP5F1E and ATP5PB and ATP5MC1 and ATP5ME and ATP5PF and ATP5PO and ATP5MF) or (ATP5PD and ATP5MG and ATP5MGL and DMAC2L and NSF and ATP5F1A and ATP5F1B and ATP5F1C and ATP5F1D and ATP5F1E and ATP5PB and ATP5MC1 and ATP5ME and ATP5PF and ATP5PO and ATP5MF) or (ATP5PD and ATP5MG and ATP5MGL and DMAC2L and NSF and ATP5F1A and ATP5F1B and ATP5F1C and ATP5F1D and ATP5F1E and ATP5PB and ATP5MC1 and ATP5ME and ATP5PF and ATP5PO and ATP5MF) or (ATP5PD and ATP5MG and ATP5MGL and DMAC2L and NSF and ATP5F1A and ATP5F1B and ATP5F1C and ATP5F1D and ATP5F1E and ATP5PB and ATP5MC1 and ATP5ME and ATP5PF and ATP5PO and ATP5MF) or (ATP5PD and ATP5MG and ATP5MGL and DMAC2L and NSF and ATP5F1A and ATP5F1B and ATP5F1C and ATP5F1D and ATP5F1E and ATP5PB and ATP5MC1 and ATP5ME and ATP5PF and ATP5PO and ATP5MF) or (ATP5PD and ATP5MG and ATP5MGL and DMAC2L and NSF and ATP5F1A and ATP5F1B and ATP5F1C and ATP5F1D and ATP5F1E and ATP5PB and ATP5MC1 and ATP5ME and ATP5PF and ATP5PO and ATP5MF) or (ATP5PD and ATP5MG and ATP5MGL and DMAC2L and NSF and ATP5F1A and ATP5F1B and ATP5F1C and ATP5F1D and ATP5F1E and ATP5PB and ATP5MC1 and ATP5ME and ATP5PF and ATP5PO and ATP5MF) or (ATP5PD and ATP5MG and ATP5MGL and DMAC2L and NSF and ATP5F1A and ATP5F1B and ATP5F1C and ATP5F1D and ATP5F1E and ATP5PB and ATP5MC1 and ATP5ME and ATP5PF and ATP5PO and ATP5MF) or (ATP5PD and ATP5MG and ATP5MGL and DMAC2L and NSF and ATP5F1A and ATP5F1B and ATP5F1C and ATP5F1D and ATP5F1E and ATP5PB and ATP5MC1 and ATP5ME and ATP5PF and ATP5PO and ATP5MF) or (ATP5PD and ATP5MG and ATP5MGL and DMAC2L and NSF and ATP5F1A and ATP5F1B and ATP5F1C and ATP5F1D and ATP5F1E and ATP5PB and ATP5MC1 and ATP5ME and ATP5PF and ATP5PO and ATP5MF) or (ATP5PD and ATP5MG and ATP5MGL and DMAC2L and NSF and ATP5F1A and ATP5F1B and ATP5F1C and ATP5F1D and ATP5F1E and ATP5PB and ATP5MC1 and ATP5ME and ATP5PF and ATP5PO and ATP5MF) or (ATP5PD and ATP5MG and ATP5MGL and DMAC2L and NSF and ATP5F1A and ATP5F1B and ATP5F1C and ATP5F1D and ATP5F1E and ATP5PB and ATP5MC1 and ATP5ME and ATP5PF and ATP5PO and ATP5MF) or (ATP5PD and ATP5MG and ATP5MGL and DMAC2L and NSF and ATP5F1A and ATP5F1B and ATP5F1C and ATP5F1D and ATP5F1E and ATP5PB and ATP5MC2 and ATP5ME and ATP5PF and ATP5PO and ATP5MF) or (ATP5PD and ATP5MG and ATP5MGL and DMAC2L and NSF and ATP5F1A and ATP5F1B and ATP5F1C and

Subsystem: Oxidative Phosphorylation